AGORA2 Helicobacter pylori Hp H 19: Glycolysis/gluconeogenesis
Organism: Helicobacter pylori Hp H 19
20 reactions and 19 genes.
Reactions are grouped by the subsystem they have in other AGORA2 strains.

- Ethanol + NAD+ <-> Acetaldehyde + H+ + NADH in the cytoplasm. alcohol dehydrogenase (ethanol) (EC 1.1.1.1, 1.1.1.71), encoded by AYS47_RS00685 or AYS47_RS03355 or AYS47_RS03355 or AYS47_RS00685. Rhea 25293; KEGG R00754; MetaNetX MNXR95725.
- D-Glycerate 2-phosphate <-> H2O + Phosphoenolpyruvate in the cytoplasm. Enolase (EC 4.2.1.11), encoded by 992066.3.373_3.peg. Rhea 10167; KEGG R00658; MetaNetX MNXR97932.
- D-Fructose 1,6-bisphosphate <-> Dihydroxyacetone phosphate + Glyceraldehyde 3-phosphate in the cytoplasm. Fructose-Bisphosphate Aldolase (EC 4.1.2.13), encoded by 992066.3.395_5.peg. Rhea 14732; KEGG R01068; MetaNetX MNXR99459.
- Dihydroxyacetone phosphate <-> Glyceraldehyde 3-phosphate in the cytoplasm. Triose-Phosphate Isomerase (EC 5.3.1.1), encoded by 992066.3.411_45.peg. KEGG R01015; MetaNetX MNXR104918.
- Glyceraldehyde 3-phosphate + NAD+ + phosphate <-> 3-Phospho-D-glyceroyl phosphate + H+ + NADH in the cytoplasm. Glyceraldehyde-3-Phosphate Dehydrogenase (EC 1.2.1.12, 1.2.1.59), encoded by 992066.3.1255_11.peg or 992066.3.1586_11.peg. Rhea 10303; KEGG R01061; MetaNetX MNXR100040.
- 3-Phospho-D-glyceroyl phosphate <-> 2,3-bisphosphonato-D-glycerate(5-) + H+ in the cytoplasm. Diphosphoglyceromutase (EC 5.4.2.4), encoded by AYS47_RS07165. MetaNetX MNXR97765.
- 3-Phospho-D-glycerate + ATP <-> 3-Phospho-D-glyceroyl phosphate + ADP in the cytoplasm. Phosphoglycerate Kinase (EC 2.7.2.3), encoded by 992066.3.1585_30.peg. Rhea 14804; KEGG R01512; MetaNetX MNXR102538.
- D-Fructose 1,6-bisphosphate + H2O -> D-Fructose 6-phosphate + phosphate in the cytoplasm. Fructose-Bisphosphatase (EC 3.1.3.11), encoded by 992066.3.158_8.peg. MetaNetX MNXR99465.
- beta-D-glucose 6-phosphate <-> D-Fructose 6-phosphate in the cytoplasm. beta-D-Glucose 6-phosphate ketol-isomerase (EC 5.3.1.9), encoded by AYS47_RS06590 or WP_000957620.1. MetaNetX MNXR82946.
- D-Glucose 6-phosphate <-> D-Fructose 6-phosphate in the cytoplasm. Glucose-6-Phosphate Isomerase (EC 5.3.1.9), encoded by 992066.3.1396_27.peg. MetaNetX MNXR102535.
- ATP + D-glucose -> ADP + D-Glucose 6-phosphate + H+ in the cytoplasm. Hexokinase (D-Glucose:ATP) (EC 2.7.1.1, 2.7.1.2), encoded by AYS47_RS03360 or WP_001126926.1. Rhea 17828; KEGG R00299; MetaNetX MNXR100612.
- D-Glucose 6-phosphate <-> beta-D-glucose 6-phosphate in the cytoplasm. alpha-D-Glucose 6-phosphate ketol-isomerase (EC 5.3.1.9), encoded by AYS47_RS06590 or WP_000957620.1. MetaNetX MNXR69084.
- D-Glucose 1-phosphate <-> D-Glucose 6-phosphate in the cytoplasm. Phosphoglucomutase (EC 5.4.2.2, 5.4.2.5, 5.4.2.8), encoded by AYS47_RS07165. KEGG R08639; MetaNetX MNXR102548.
- ATP + beta D-glucose -> ADP + beta-D-glucose 6-phosphate + H+ in the cytoplasm. ATPD-glucose 6-phosphotransferase (EC 2.7.1.1), encoded by WP_001126926.1 or AYS47_RS03360. MetaNetX MNXR5673.
- ATP + D-Tagatose 6-phosphate -> ADP + H+ + D-Tagatose 1,6-biphosphate in the cytoplasm. Phosphofructokinase (EC 2.7.1.11), encoded by WP_001892593.1. MetaNetX MNXR4173.
- D-Glycerate 2-phosphate <-> 3-Phospho-D-glycerate in the cytoplasm. Phosphoglycerate Mutase (EC 5.4.2.1, 5.4.2.11, 5.4.2.12), encoded by 992066.3.1310_34.peg. Rhea 15904; KEGG R01518; MetaNetX MNXR102547.
- ATP + H2O + Pyruvate -> AMP + 2 H+ + Phosphoenolpyruvate + phosphate in the cytoplasm. phosphoenolpyruvate synthase (EC 2.7.9.2), encoded by WP_001269159.1 or AYS47_RS01610. MetaNetX MNXR4414.
- H+ + lipoamide + Pyruvate -> S-Acetyldihydrolipoamide + CO2 in the cytoplasm. pyruvate dehydrogenase (lipoamide) (EC 1.2.4.1), no gene assigned.
- S-Acetyldihydrolipoamide + CoA <-> Acetyl-CoA + dihydrolipoamide in the cytoplasm. pyruvate dehydrogenase (dihydrolipoamide) reversible (EC 2.3.1.12), no gene assigned. MetaNetX MNXR55828.
- dihydrolipoamide + NAD+ -> H+ + lipoamide + NADH in the cytoplasm. pyruvate dehydrogenase (dihydrolipoamide dehydrogenase) (EC 1.8.1.4), no gene assigned. MetaNetX MNXR55548.

Genes: AYS47_RS00685, AYS47_RS03355, AYS47_RS07165, 992066.3.373_3.peg, 992066.3.395_5.peg, 992066.3.158_8.peg, AYS47_RS06590, WP_000957620.1, 992066.3.1255_11.peg, 992066.3.1586_11.peg, AYS47_RS03360, WP_001126926.1, WP_001892593.1, 992066.3.1396_27.peg, 992066.3.1585_30.peg, 992066.3.1310_34.peg, WP_001269159.1, AYS47_RS01610, 992066.3.411_45.peg